Folate biosynthesis - Streptococcus pneumoniae TIGR4 (virulent serotype 4)
KEGG pathway spn00790
Organism: Streptococcus pneumoniae TIGR4 (virulent serotype 4) (Prokaryotes > Bacteria > Bacilli > Streptococcus)
Projected from a reference pathway through KEGG orthologs, so not all of it need apply to this organism.
Class: Metabolism > Metabolism of cofactors and vitamins

[Tetrahydrofolate biosynthesis, GTP => THF (module M00126, partly present)]
(1) GTP => Formamidopyrimidine nucleoside triphosphate. GTP + H2O <=> Formamidopyrimidine nucleoside triphosphate (R00428, EC 3.5.4.16). Catalysed by GTP cyclohydrolase IA: folE (SP_0291).
(2) Formamidopyrimidine nucleoside triphosphate => 2,5-Diaminopyrimidine nucleoside triphosphate. Formamidopyrimidine nucleoside triphosphate + H2O <=> 2,5-Diaminopyrimidine nucleoside triphosphate + Formate (R05046, EC 3.5.4.16). Catalysed by GTP cyclohydrolase IA: folE.
(3) 2,5-Diaminopyrimidine nucleoside triphosphate <=> 2,5-Diamino-6-(5'-triphosphoryl-3',4'-trihydroxy-2'-oxopentyl)-amino-4-oxopyrimidine (R05048, EC 3.5.4.16). Catalysed by GTP cyclohydrolase IA: folE.
(4) 2,5-Diamino-6-(5'-triphosphoryl-3',4'-trihydroxy-2'-oxopentyl)-amino-4-oxopyrimidine => 7,8-Dihydroneopterin 3'-triphosphate. 7,8-Dihydroneopterin 3'-triphosphate + H2O <=> 2,5-Diamino-6-(5'-triphosphoryl-3',4'-trihydroxy-2'-oxopentyl)-amino-4-oxopyrimidine (R04639, EC 3.5.4.16). Catalysed by GTP cyclohydrolase IA: folE.
(5) 7,8-Dihydroneopterin 3'-triphosphate => Dihydroneopterin phosphate. Reaction R04638. No gene is listed for this step.
(6) Dihydroneopterin phosphate => 7,8-Dihydroneopterin. Reaction R04621. No gene is listed for this step.
(7) 7,8-Dihydroneopterin => 6-(Hydroxymethyl)-7,8-dihydropterin. 7,8-Dihydroneopterin <=> Glycolaldehyde + 6-(Hydroxymethyl)-7,8-dihydropterin (R03504, EC 4.1.2.25). Catalysed by dihydroneopterin aldolase / 2-amino-4-hydroxy-6-hydroxymethyldihydropteridine diphosphokinase: sulD (SP_0292).
(8) 6-(Hydroxymethyl)-7,8-dihydropterin => 6-Hydroxymethyl-7,8-dihydropterin diphosphate. ATP + 6-(Hydroxymethyl)-7,8-dihydropterin <=> AMP + 6-Hydroxymethyl-7,8-dihydropterin diphosphate (R03503, EC 2.7.6.3). Catalysed by dihydroneopterin aldolase / 2-amino-4-hydroxy-6-hydroxymethyldihydropteridine diphosphokinase: sulD.
(9) From the product of step 7: 6-(Hydroxymethyl)-7,8-dihydropterin => Dihydropteroate. 6-(Hydroxymethyl)-7,8-dihydropterin + 4-Aminobenzoate <=> Dihydropteroate + H2O (R03066, EC 2.5.1.15). Catalysed by dihydropteroate synthase: SP_0289.
(10) From the product of step 8: 6-Hydroxymethyl-7,8-dihydropterin diphosphate => Dihydropteroate. 6-Hydroxymethyl-7,8-dihydropterin diphosphate + 4-Aminobenzoate <=> Diphosphate + Dihydropteroate (R03067, EC 2.5.1.15). Catalysed by dihydropteroate synthase: SP_0289.
(11) Dihydropteroate => Dihydrofolate. ATP + Dihydropteroate + L-Glutamate <=> ADP + Orthophosphate + Dihydrofolate (R02237, EC 6.3.2.12, 6.3.2.17). Catalysed by dihydrofolate synthase / folylpolyglutamate synthase: SP_0197, folC (SP_0290).
(12) Dihydrofolate <=> Tetrahydrofolate. Tetrahydrofolate + NAD+ <=> Dihydrofolate + NADH + H+ (R00936, EC 1.5.1.3). Catalysed by dihydrofolate reductase: folA (SP_1571). Alternatively: Tetrahydrofolate + NADP+ <=> Dihydrofolate + NADPH + H+ (R00939, EC 1.5.1.3). Catalysed by dihydrofolate reductase: folA.

[Further reactions]
- GTP => 2,5-Diamino-6-(5-phospho-D-ribosylamino)pyrimidin-4(3H)-one. GTP + 4 H2O <=> Formate + 2,5-Diamino-6-(5-phospho-D-ribosylamino)pyrimidin-4(3H)-one + 2 Orthophosphate (R00425, EC 3.5.4.25). Catalysed by 3,4-dihydroxy 2-butanone 4-phosphate synthase / GTP cyclohydrolase II: ribAB (SP_0176).
- 7-Cyano-7-carbaguanine => 7-Aminomethyl-7-carbaguanine. 7-Aminomethyl-7-carbaguanine + 2 NADP+ <=> 7-Cyano-7-carbaguanine + 2 NADPH + 2 H+ (R07605, EC 1.7.1.13). Catalysed by 7-cyano-7-deazaguanine reductase: SP_1777.
- Dihydrofolate <=> Folate. Dihydrofolate + NAD+ <=> Folate + NADH + H+ (R02235, EC 1.5.1.3). Catalysed by dihydrofolate reductase: folA.
- Folate => Tetrahydrofolate. Tetrahydrofolate + 2 NAD+ <=> Folate + 2 NADH + 2 H+ (R00937, EC 1.5.1.3). Catalysed by dihydrofolate reductase: folA.
- Tetrahydrofolate <=> THF-L-glutamate. ATP + Tetrahydrofolate + L-Glutamate <=> ADP + Orthophosphate + THF-L-glutamate (R00942, EC 6.3.2.17). Catalysed by dihydrofolate synthase / folylpolyglutamate synthase: SP_0197, folC.
- Folate => Tetrahydrofolate. Tetrahydrofolate + 2 NADP+ <=> Folate + 2 NADPH + 2 H+ (R00940, EC 1.5.1.3). Catalysed by dihydrofolate reductase: folA.
- Dihydrofolate <=> Folate. Dihydrofolate + NADP+ <=> Folate + NADPH + H+ (R02236, EC 1.5.1.3). Catalysed by dihydrofolate reductase: folA.
- 7,8-Dihydrobiopterin => Tetrahydrobiopterin. Tetrahydrobiopterin + NADP+ <=> 7,8-Dihydrobiopterin + NADPH + H+ (R11765, EC 1.5.1.3). Catalysed by dihydrofolate reductase: folA.
- Chorismate => 4-Amino-4-deoxychorismate. Chorismate + L-Glutamine <=> 4-Amino-4-deoxychorismate + L-Glutamate (R01716, EC 2.6.1.85). Catalysed by para-aminobenzoate synthetase / 4-amino-4-deoxychorismate lyase: SP_0665.
- 4-Amino-4-deoxychorismate => 4-Aminobenzoate. 4-Amino-4-deoxychorismate <=> 4-Aminobenzoate + Pyruvate (R05553, EC 4.1.3.38). Catalysed by para-aminobenzoate synthetase / 4-amino-4-deoxychorismate lyase: SP_0665.
- THF-polyglutamate <=> THF-polyglutamate. ATP + THF-polyglutamate(n) + L-Glutamate <=> ADP + Orthophosphate + THF-polyglutamate(n+1) (R04241, EC 6.3.2.17). Catalysed by dihydrofolate synthase / folylpolyglutamate synthase: SP_0197, folC.
